AGORA2 Enterococcus faecium F9730129 1: Glycine, serine, alanine, and threonine metabolism
Organism: Enterococcus faecium F9730129 1
8 reactions and 8 genes.

1. aspartate-semialdehyde dehydrogenase (ASAD), EC 1.2.1.11
   L-Aspartate 4-semialdehyde + Nicotinamide adenine dinucleotide phosphate + hydrogenphosphate <=> 4-Phospho-L-aspartate + proton + Nicotinamide adenine dinucleotide phosphate - reduced  (cytosol)
   Genes: 1157479.3.2540_2.peg

2. aspartate kinase (ASPK), EC 2.7.2.4
   L-aspartate + ATP <=> 4-Phospho-L-aspartate + ADP  (cytosol)
   Genes: 1157479.3.2539.peg

3. glycine cleavage complex (GCCb), EC 2.1.2.10
   S-Aminomethyldihydrolipoylprotein + 5,6,7,8-Tetrahydrofolate => Dihydrolipolprotein + 5,10-Methylenetetrahydrofolate + Ammonium  (cytosol)
   Genes: unknown gene and SMS_RS08715

4. glycine-cleavage complex (GCCc), EC 1.8.1.4
   Dihydrolipolprotein + Nicotinamide adenine dinucleotide => proton + Lipoylprotein + Nicotinamide adenine dinucleotide - reduced  (cytosol)
   Genes: (SMS_RS08715 and unknown genes and SMS_RS08715 and unknown gene)

5. Glycine Hydroxymethyltransferase, Reversible (GHMT2r), EC 2.1.2.1
   L-serine + 5,6,7,8-Tetrahydrofolate <=> Glycine + Water + 5,10-Methylenetetrahydrofolate  (cytosol)
   Genes: 1157479.3.880.peg

6. glycine C-acetyltransferase (GLYAT), EC 2.3.1.29
   Acetyl-CoA + Glycine <=> L-2-amino-3-oxobutanoic acid + Coenzyme A  (cytosol)
   Genes: 1157479.3.1415_4.peg

7. 3-Phospho-D-glycerateNAD+ 2-oxidoreductase (PGCDr), EC 1.1.1.95
   3-Phospho-D-glycerate + Nicotinamide adenine dinucleotide <=> 3-phosphonatooxypyruvate(3-) + proton + Nicotinamide adenine dinucleotide - reduced  (cytosol)
   Genes: 1157479.3.1211.peg or 1157479.3.839.peg

8. L-threonine dehydrogenase (THRD), EC 1.1.1.103
   Nicotinamide adenine dinucleotide + L-threonine => L-2-amino-3-oxobutanoic acid + proton + Nicotinamide adenine dinucleotide - reduced  (cytosol)
   Genes: 1157479.3.1414.peg